One subsystem of AGORA2 Salmonella enterica subsp enterica serovar Enteritidis str CDC 2010K 0895, a genome-scale metabolic model of Salmonella enterica subsp enterica serovar Enteritidis str CDC 2010K 0895, version 2.01: 11 reactions and 17 genes.

reaction | equation | compartment | EC | gene rule | PMID
S Propane 1 2 diol dehydratase | (S)-propane-1,2-diol -> Water + Propanal | cytosol | 4.2.1.28 | SEEE0895_RS38875 or SEEE0895_RS38865 or SEEE0895_RS38870 | -
Acetoacetyl Coenzyme A:Acetate Coa-Transferase | Acetoacetate + ATP + Coenzyme A -> Acetoacetyl-CoA + AMP + Diphosphate | cytosol | 6.2.1.16 | SEEE0895_RS37785 and unknown gene | -
2-Oxobutanoate formate lyase | 2-Oxobutanoate + Coenzyme A -> Formate + Propanoyl-CoA | cytosol | 2.3.1.54 | (SEEE0895_RS32445 or SEEE0895_RS36685 or SEEE0895_RS39520 or SEEE0895_RS40245) or SEEE0895_RS36685 | -
2-Methylcitrate Synthase | Water + Oxaloacetate + Propanoyl-CoA -> 2-methylcitrate(3-) + Coenzyme A + proton | cytosol | 2.3.3.5 | SEEE0895_RS30300 | -
2-methylcitrate dehydratase | 2-methylcitrate(3-) -> (Z)-but-2-ene-1,2,3-tricarboxylate + Water | cytosol | 4.2.1.79 | SEEE0895_RS30305 | -
2-methylisocitrate dehydratase | (Z)-but-2-ene-1,2,3-tricarboxylate + Water -> (2S,3R)-3-hydroxybutane-1,2,3-tricarboxylate | cytosol | 4.2.1.99 | - | -
methylisocitrate lyase | (2S,3R)-3-hydroxybutane-1,2,3-tricarboxylate <-> Pyruvate + Succinate | cytosol | 4.1.3.30 | SEEE0895_RS30295 | -
Phosphate acetyltransferase | hydrogenphosphate + Propanoyl-CoA -> Coenzyme A + Propanoyl phosphate | cytosol | 2.3.1.8 | SEEE0895_RS28060 | -
Propionate kinase | ADP + Propanoyl phosphate <-> ATP + Propionate | cytosol | 2.7.2.1 | (SEEE0895_RS36690 or SEEE0895_RS28065) or SEEE0895_RS36690 or SEEE0895_RS38790 | -
Acetate Coenzyme A Ligase (ADP-Forming) | ATP + Coenzyme A + Propionate -> ADP + hydrogenphosphate + Propanoyl-CoA | cytosol | 6.2.1.13 | SEEE0895_RS28830 and SEEE0895_RS30310 | -
Acetyl Coenzyme A Synthase (Propionate) | ATP + Coenzyme A + Propionate -> AMP + Propanoyl-CoA + Diphosphate | cytosol | 6.2.1.17 | SEEE0895_RS30310 | -

Genes: SEEE0895_RS38875, SEEE0895_RS38865, SEEE0895_RS38870, SEEE0895_RS37785, SEEE0895_RS28830, SEEE0895_RS30310, SEEE0895_RS30305, SEEE0895_RS30295, SEEE0895_RS30300, SEEE0895_RS32445, SEEE0895_RS36685, SEEE0895_RS39520, SEEE0895_RS40245, SEEE0895_RS36690, SEEE0895_RS28065, SEEE0895_RS38790, SEEE0895_RS28060

Subsystem: Propanoate metabolism